Reactions with no subsystem in an organism or community that the file does not name
Subsystem of SRR9274862.asm1 (Gibbons-Lab/2021_microbiome_course_data), a genome-scale metabolic model of an organism or community that the file does not name. It holds 47 reactions and 29 genes.

- NADH + Phenylacetaldehyde ⇌ NAD+ + Phenylethyl alcohol in the cytosol. Aryl alcohol dehydrogenase, encoded by k141_4_37.
- 5-amino-1-(5-phospho-D-ribosyl)imidazole + S-Adenosyl-L-methionine → 4-Amino-2-methyl-5-phosphomethylpyrimidine + Carbon monoxide + 5'-Deoxyadenosine + Formate + H+ + L-Methionine in the cytosol. Phosphomethylpyrimidine synthase, encoded by k141_30_72.
- 4-Amino-2-methyl-5-phosphomethylpyrimidine + ATP → 2-Methyl-4-amino-5-hydroxymethylpyrimidine diphosphate + ADP + H+ in the cytosol. 4-amino-5-hydroxymethyl-2-methylpyrimidine 5-phosphotransferase (ATP), no gene assigned.
- 0.000223 10-Formyltetrahydrofolate + 0.513689 L-Alanine + 0.000223 S-Adenosyl-L-methionine + 0.295792 L-Arginine + 0.241055 L-Asparagine + 0.241055 L-Aspartate + 54.1248 ATP + 0.005205 Calcium + 0.005205 Chloride + 0.000576 CoA + 0.0001 Co2+ + 0.133508 CTP + 0.000709 Copper + 0.09158 L-Cysteine + 0.026166 DATP + 0.027017 DCTP + 0.027017 DGTP + 0.026166 DTTP + 0.000223 FAD + 0.006715 Fe2+ + 0.007808 Iron (Fe3+) + 0.26316 L-Glutamine + 0.26316 L-Glutamate + 0.612638 Glycine + 0.215096 GTP + 48.6015 H2O + 0.094738 L-Histidine + 0.290529 L-Isoleucine + 0.195193 Potassium + 0.450531 L-Leucine + 0.343161 L-Lysine + 0.153686 L-Methionine + 0.008675 Magnesium + 0.000223 5,10-Methylenetetrahydrofolate + 0.000691 Manganese + 0.0001 Menaquinol 8 + 0.001831 NAD+ + 0.000447 NADP+ + 0.185265 L-Phenylalanine + 0.221055 L-Proline + 0.000223 Pyridoxal 5'-phosphate + 0.000223 Riboflavin C17H20N4O6 + 0.215792 L-Serine + 0.004338 Sulfate + 0.000223 5,6,7,8-Tetrahydrofolate + 0.000223 Thiamine diphosphate + 0.253687 L-Threonine + 0.056843 L-Tryptophan + 0.137896 L-Tyrosine + 0.1 Undecaprenyl-diphospho-N-acetylmuramoyl-(N-acetylglucosamine)-L-ala-D-glu-meso-2,6-diaminopimeloyl-D-ala-D-ala + 0.144104 UTP + 0.423162 L-Valine + 0.000341 Zinc → 53.95 ADP + 53.95 H+ + 53.9457 Phosphate + 0.773903 Diphosphate in the cytosol. Biomass reaction, no gene assigned.
- 5-amino-1-(5-phospho-D-ribosyl)imidazole + ATP + CO2 + H2O → 5-Carboxyamino-1-(5-phospho-D-ribosyl)imidazole + ADP + 2 H+ + Phosphate in the cytosol. Phosphoribosylaminoimidazole carboxylase, encoded by k141_28_31.
- 5-Carboxyamino-1-(5-phospho-D-ribosyl)imidazole → 5-amino-1-(5-phospho-D-ribosyl)imidazole-4-carboxylate in the cytosol. Phosphoribosylaminoimidazole carboxymutase, encoded by k141_28_32.
- Ethanol + Pyrroloquinoline-quinone → Acetaldehyde + Reduced pyrroloquinoline-quinone in the periplasm. Alcohol dehydrogenase  forward rxn  ethanol   acetaldehyde, no gene assigned.
- Chorismate + Ammonia → Anthranilate + H2O + Pyruvate in the cytosol. Anthranilate synthase (NH3), encoded by k141_24_30 and k141_46_9.
- 2 H+ + Pyruvate + Thiamine diphosphate → 2-(alpha-Hydroxyethyl)thiamine diphosphate + CO2 in the cytosol. Pyruvate acetaldehydetransferase (decarboxylating), encoded by k141_71_14 and k141_71_15.
- 2-(alpha-Hydroxyethyl)thiamine diphosphate + 2-Oxobutanoate → (S)-2-Aceto-2-hydroxybutanoate + H+ + Thiamine diphosphate in the cytosol. 2-aceto-2-hydroxybutanoate synthase, encoded by k141_71_14 and k141_71_15.
- 2-(alpha-Hydroxyethyl)thiamine diphosphate ⇌ Acetaldehyde + Thiamine diphosphate in the cytosol. PDC, no gene assigned.
- 2-(alpha-Hydroxyethyl)thiamine diphosphate + Pyruvate → (S)-2-Acetolactate + H+ + Thiamine diphosphate in the cytosol. Acetolactate synthase, encoded by k141_71_14 and k141_71_15.
- L-Asparagine + H2O → L-Aspartate + H+ + Ammonia in the cytosol. L-asparaginase, encoded by k141_10_17.
- L-Aspartate + H2O + O2 → Hydrogen peroxide + H+ + Ammonia + Oxaloacetate in the cytosol. L-aspartate oxidase (deaminating; oxaloacetate), encoded by k141_43_52.
- Creatinine + H2O → Creatine cytosol in the cytosol. Creatinine amidohydrolase (EC 3.5.2.10), encoded by k141_50_6.
- ATP + Ammonia + UTP → ADP + CTP + H+ + Phosphate in the cytosol. CTP synthase (NH3), encoded by k141_72_45.
- L-Cysteine + H+ + NADPH → L-Alanine + Hydrogen sulfide + NADP+ in the cytosol. Cysteine lyase (nadph), encoded by k141_72_50.
- N2-Formyl-N1-(5-phospho-D-ribosyl)glycinamide + 2 H+ + 5,6,7,8-Tetrahydrofolate → N1-(5-Phospho-D-ribosyl)glycinamide + H2O + 5,10-Methenyltetrahydrofolate in the cytosol. FGFT, encoded by k141_28_6.
- Flavodoxin (oxidized) - obsolete + H+ + NADPH → Flavodoxin (reduced) - obsolete + NADP+ in the cytosol. Flavodoxin reductase (NADPH) (EC 1.19.1.1), no gene assigned.
- D-Galactose ⇌ Alpha D galactose in the cytosol. Aldose 1 epimerase, no gene assigned.
- Alpha D galactose + ATP → ADP + Alpha-D-Galactose 1-phosphate + H+ in the cytosol. Galactokinase, encoded by k141_60_76.
- ATP + L-Glutamate + Ammonia → ADP + L-Glutamine + Phosphate in the cytosol. Glutamine synthetase, encoded by k141_25_11.
- ATP + L-Glutamate + TRNA (Glu) → AMP + L-Glutamyl-tRNA(Glu) + Diphosphate in the cytosol. Glutamyl tRNA synthetase, encoded by k141_20_2.
- Glycine + H2O + O2 → Glyoxylate + Hydrogen peroxide + H+ + Ammonia in the cytosol. Glycine oxidase, encoded by k141_25_32.
- Glutaredoxin (oxidized) + 2 Reduced glutathione → Glutaredoxin (reduced) + Oxidized glutathione in the cytosol. Glutaredoxin reductase (EC 1.8.4.2), no gene assigned.
- H+ + Bicarbonate ⇌ Carbonic acid in the cytosol. Carboxylic acid dissociation, spontaneous (no gene).
- L-Histidinol + NAD+ → 2 H+ + L-Histidinal + NADH in the cytosol. Histidinol dehydrogenase, encoded by k141_48_36.
- H2O + L-Histidinal + NAD+ → H+ + L-Histidine + NADH in the cytosol. Histidinal dehydrogenase, encoded by k141_48_36.
- H2O + 4 Porphobilinogen → 4 H+ + Hydroxymethylbilane + 4 Ammonia in the cytosol. Hydroxymethylbilane synthase, no gene assigned.
- 2-C-methyl-D-erythritol 2,4-cyclodiphosphate + 2 Reduced ferredoxin + H+ → 2 Oxidized ferredoxin + 1-hydroxy-2-methyl-2-(E)-butenyl 4-diphosphate + H2O in the cytosol. 2C-methyl-D-erythritol 2,4 cyclodiphosphate dehydratase (FRDX), encoded by k141_30_55.
- Hydrogen peroxide + H+ + NADH → 2 H2O + NAD+ in the cytosol. NADH peroxidase (EC 1.11.1.1), encoded by k141_24_7 or k141_44_31 or (k141_24_7 and k141_24_8).
- H+ + NADH + O2 → Hydrogen peroxide + NAD+ in the cytosol. NADH oxidase (EC 1.6.3.1, 1.6.3.3), encoded by k141_44_31.
- Farnesyl diphosphate + 4 Isopentenyl diphosphate → All-trans-Heptaprenyl diphosphate + 4 Diphosphate in the cytosol. Prenyl transferase, encoded by k141_69_2.
- L-Threonine → 2-Oxobutanoate + H+ + Ammonia in the cytosol. L-threonine deaminase, encoded by k141_3_2.
- C'-(3-Indolyl)-glycerol 3-phosphate → Glyceraldehyde 3-phosphate + Indole in the cytosol. Tryptophan synthase, encoded by k141_36_45 and k141_36_46.
- Indole + L-Serine ⇌ H2O + L-Tryptophan in the cytosol. Tryptophan synthase, encoded by k141_36_45 and k141_36_46.
- Indolepyruvate + L-Phenylalanine ⇌ Phenylpyruvate + L-Tryptophan in the cytosol. Aromatic amino acid aminotransferase phenylalanine, encoded by k141_7_4.
- 4-Methyl-2-oxopentanoate + L-Phenylalanine ⇌ L-Leucine + Phenylpyruvate in the cytosol. Aromatic amino acid aminotransferase phenylalanine, encoded by k141_7_4.
- 4-Methyl-2-oxopentanoate + L-Tryptophan ⇌ Indolepyruvate + L-Leucine in the cytosol. Aromatic amino acid aminotransferase tryptophan, encoded by k141_7_4.
- (S)-3-Methyl-2-oxopentanoate + L-Tryptophan ⇌ L-Isoleucine + Indolepyruvate in the cytosol. Aromatic amino acid aminotransferase tryptophan, encoded by k141_7_4.
- (S)-3-Methyl-2-oxopentanoate + L-Phenylalanine ⇌ L-Isoleucine + Phenylpyruvate in the cytosol. Aromatic amino acid aminotransferase phenylalanine, encoded by k141_7_4.
- (S)-3-Methyl-2-oxopentanoate + L-Tyrosine ⇌ 3-(4-Hydroxyphenyl)pyruvate + L-Isoleucine in the cytosol. Aromatic amino acid aminotransferase tyrosine, encoded by k141_7_4.
- 4-Methyl-2-oxopentanoate + L-Tyrosine ⇌ 3-(4-Hydroxyphenyl)pyruvate + L-Leucine in the cytosol. Aromatic amino acid aminotransferase tyrosine, encoded by k141_7_4.
- Phenylpyruvate + L-Tyrosine ⇌ 3-(4-Hydroxyphenyl)pyruvate + L-Phenylalanine in the cytosol. Aromatic amino acid aminotransferase tyrosine, encoded by k141_7_4.
- Indolepyruvate + L-Tyrosine ⇌ 3-(4-Hydroxyphenyl)pyruvate + L-Tryptophan in the cytosol. Aromatic amino acid aminotransferase tyrosine, encoded by k141_7_4.
- O2 + L-Phenylalanine → CO2 + H2O + 2 Phenylacetamide in the cytosol. L-phenylalanine oxidoreductase (decarboxylating), no gene assigned.
- H2O + 2 Phenylacetamide → H+ + Ammonia + Phenylacetic acid in the cytosol. Amidase, encoded by k141_62_10.